Valine, leucine and isoleucine degradation in an organism or community that the file does not name
Subsystem of 24_shewanella_putrefaciens_gca_900636855 (hariszaf/metabolic_toy_model), a genome-scale metabolic model of an organism or community that the file does not name. It holds 23 reactions and 17 genes.
The model file names no subsystems; reactions are grouped by the subsystem or pathway that their identifiers have in BiGG, VMH, KEGG or MetaCyc, so a group may be only a fragment of its pathway.

- NAD + 2-methyl-3-hydroxy-butyryl-CoA <-> NADH + H+ + 2-Methylacetoacetyl-CoA in the cytosol. (2S,3S)-3-hydroxy-2-methylbutanoyl-CoA:NAD+ oxidoreductase (EC 1.1.1.178, 1.1.1.35), encoded by ENSB:wzaIRJ6S0uZ_vyP or ENSB:iqdV9UEc9R_UR8O.
- Acetyl-CoA + Propionyl-CoA <-> CoA + 2-Methylacetoacetyl-CoA in the cytosol. acetyl-CoA:propanoyl-CoA 2-C-acetyltransferase (EC 2.3.1.16, 2.3.1.9), encoded by ENSB:WtnEnAkLmVIGrRm or ENSB:V-wzdlfPBA-T05O.
- Dihydrolipoamide + Isobutyryl-CoA <-> CoA + S-(2-Methylpropionyl)-dihydrolipoamide in the cytosol. 2-methylpropanoyl-CoA:enzyme N6-(dihydrolipoyl)lysine S-(2-methylpropanoyl)transferase (EC 2.3.1.168), encoded by ENSB:EQc-Cp-SCq2jTCV.
- Lipoamide + 2-Methyl-1-hydroxypropyl-TPP <-> TPP + S-(2-Methylpropionyl)-dihydrolipoamide in the cytosol. rxn07431 (EC 1.2.4.4), encoded by ENSB:_L68EIxi6A537JT and ENSB:p9QoKouIXO8N6b9.
- TPP + H+ + 3MOP -> CO2 + 2-Methyl-1-hydroxybutyl-TPP in the cytosol. rxn07434 (EC 1.2.4.4), encoded by ENSB:_L68EIxi6A537JT and ENSB:p9QoKouIXO8N6b9.
- Lipoamide + 2-Methyl-1-hydroxybutyl-TPP <-> TPP + S-(2-Methylbutanoyl)-dihydrolipoamide-E in the cytosol. rxn07435 (EC 1.2.4.4), encoded by ENSB:_L68EIxi6A537JT and ENSB:p9QoKouIXO8N6b9.
- Lipoamide + 3-Methyl-1-hydroxybutyl-TPP <-> TPP + S-(3-Methylbutanoyl)-dihydrolipoamide-E in the cytosol. rxn07433 (EC 1.2.4.4), encoded by ENSB:_L68EIxi6A537JT and ENSB:p9QoKouIXO8N6b9.
- TPP + H+ + 3-Methyl-2-oxobutanoate -> CO2 + 2-Methyl-1-hydroxypropyl-TPP in the cytosol. rxn07430 (EC 1.2.4.4), encoded by ENSB:_L68EIxi6A537JT and ENSB:p9QoKouIXO8N6b9.
- TPP + H+ + 4MOP -> CO2 + 3-Methyl-1-hydroxybutyl-TPP in the cytosol. rxn07432 (EC 1.2.4.4), encoded by ENSB:_L68EIxi6A537JT and ENSB:p9QoKouIXO8N6b9.
- Dihydrolipoamide + Isovaleryl-CoA <-> CoA + S-(3-Methylbutanoyl)-dihydrolipoamide-E in the cytosol. 3-methylbutanoyl-CoA:enzyme N6-(dihydrolipoyl)lysine S-(3-methylbutanoyl)transferase (EC 2.3.1.168), encoded by ENSB:EQc-Cp-SCq2jTCV.
- Dihydrolipoamide + 2-Methylbutyryl-CoA <-> CoA + S-(2-Methylbutanoyl)-dihydrolipoamide-E in the cytosol. (S)-2-methylbutanoyl-CoA:enzyme N6-(dihydrolipoyl)lysine S-(2-methylbutanoyl)transferase (EC 2.3.1.168), encoded by ENSB:EQc-Cp-SCq2jTCV.
- HMG-CoA <-> H2O + 3-Methylglutaconyl-CoA in the cytosol. (S)-3-Hydroxy-3-methylglutaryl-CoA hydro-lyase (trans-3-methylglutaconyl-CoA-forming) (EC 4.2.1.18), encoded by ENSB:vhLh-8B0SyvLBOs.
- 2-Oxoglutarate + L-Isoleucine <-> L-Glutamate + 3MOP in the cytosol. L-Isoleucine:2-oxoglutarate aminotransferase (EC 2.6.1.42), encoded by ENSB:-v8N2QcEpM_fUz-.
- 2-Oxoglutarate + L-Valine <-> L-Glutamate + 3-Methyl-2-oxobutanoate in the cytosol. L-Valine:2-oxoglutarate aminotransferase (EC 2.6.1.42, 2.6.1.6), encoded by ENSB:-v8N2QcEpM_fUz-.
- 2-Oxoglutarate + L-Leucine <-> L-Glutamate + 4MOP in the cytosol. L-Leucine:2-oxoglutarate aminotransferase (EC 2.6.1.42, 2.6.1.6, 2.6.1.67), encoded by ENSB:-v8N2QcEpM_fUz-.
- H2O + NAD + L-Leucine <-> NADH + NH3 + H+ + 4MOP in the cytosol. L-leucine:NAD+ oxidoreductase(deaminating) (EC 1.4.1.9), encoded by ENSB:zjPgCljKpaMA7_U.
- H2O + NAD + L-Valine <-> NADH + NH3 + H+ + 3-Methyl-2-oxobutanoate in the cytosol. L-Valine:NAD+ oxidoreductase(deaminating) (EC 1.4.1.-, 1.4.1.23, 1.4.1.9), encoded by ENSB:zjPgCljKpaMA7_U.
- H2O + Methacrylyl-CoA <-> (S)-3-Hydroxyisobutyryl-CoA in the cytosol. (S)-3-Hydroxyisobutyryl-CoA hydro-lyase (EC 4.2.1.17), encoded by ENSB:wzaIRJ6S0uZ_vyP or ENSB:wCWoox-SKaFAU_P or ENSB:GdDnv4gZQmSFfrK or ENSB:iqdV9UEc9R_UR8O.
- H2O + (S)-3-Hydroxyisobutyryl-CoA -> CoA + H+ + 3-Hydroxyisobutyrate in the cytosol. (S)-3-Hydroxyisobutyryl-CoA hydrolase (EC 3.1.2.4), encoded by ENSB:4bxuE732kgSRexl.
- 2-methyl-3-hydroxy-butyryl-CoA <-> H2O + Tiglyl-CoA in the cytosol. (2S,3S)-3-Hydroxy-2-methylbutanoyl-CoA hydro-liase (EC 4.2.1.17), encoded by ENSB:wzaIRJ6S0uZ_vyP or ENSB:wCWoox-SKaFAU_P or ENSB:GdDnv4gZQmSFfrK or ENSB:iqdV9UEc9R_UR8O.
- FADH2 + Dimethylacryloyl-CoA -> FAD + H+ + Isovaleryl-CoA in the cytosol. 3-Methylbutanoyl-CoA:(acceptor) 2,3-oxidoreductase (EC 1.3.8.4, 1.3.99.10, 1.3.99.3), encoded by ENSB:AqGughtcTgYGeNc.
- L-Alanine + 3-Oxo-2-methylpropanoate <-> Pyruvate + L-3-Amino-isobutyrate in the cytosol. L-Alanine:3-oxopropanoate aminotransferase (EC 2.6.1.18), encoded by ENSB:BjBXz-QOFxb9OG6.
- ATP + H2CO3 + Dimethylacryloyl-CoA -> ADP + Phosphate + H+ + 3-Methylglutaconyl-CoA in the cytosol. 3-Methylcrotonoyl-CoA:carbon-dioxide ligase (ADP-forming) (EC 6.4.1.4), encoded by ENSB:vTIZS0OXLCVYR0Y or ENSB:HACe1nGmLN3KdKV.

Genes: ENSB:_L68EIxi6A537JT, ENSB:p9QoKouIXO8N6b9, ENSB:4bxuE732kgSRexl, ENSB:wzaIRJ6S0uZ_vyP, ENSB:iqdV9UEc9R_UR8O, ENSB:EQc-Cp-SCq2jTCV, ENSB:vhLh-8B0SyvLBOs, ENSB:-v8N2QcEpM_fUz-, ENSB:zjPgCljKpaMA7_U, ENSB:wCWoox-SKaFAU_P, ENSB:GdDnv4gZQmSFfrK, ENSB:AqGughtcTgYGeNc, ENSB:BjBXz-QOFxb9OG6, ENSB:vTIZS0OXLCVYR0Y, ENSB:HACe1nGmLN3KdKV, ENSB:WtnEnAkLmVIGrRm, ENSB:V-wzdlfPBA-T05O